One subsystem of Lactobacillus fabifermentans DSM 21115 (Tjmoutinho/Lactobacillus), a genome-scale metabolic model of Lactiplantibacillus fabifermentans DSM 21115: 16 reactions and 4 genes.
The model file names no subsystems; reactions are grouped by the subsystem or pathway that their identifiers have in BiGG, VMH, KEGG or MetaCyc, so a group may be only a fragment of its pathway.

1. L-Glutamate:tRNA(Glu) ligase (AMP-forming), EC 6.1.1.17, 6.1.1.24
   ATP + L-Glutamate + tRNA-Glu => PPi + AMP + H+ + L-Glutamyl-tRNA-Glu  (cytosol)
   Genes: 1578_._21_._peg_._1888

2. ATP:cobinamide Cobeta-adenosyltransferase, EC 2.5.1.17
   ATP + H+ + Cobinamide => Triphosphate + Adenosyl cobinamide  (cytosol)

3. Adenosyl cobinamide kinase, EC 2.7.1.156
   ATP + Adenosyl cobinamide <=> ADP + H+ + Adenosyl cobinamide phosphate  (cytosol)
   Genes: 1578_._21_._peg_._2440

4. rxn04413, EC 2.7.1.156
   GTP + Adenosyl cobinamide <=> GDP + H+ + Adenosyl cobinamide phosphate  (cytosol)
   Genes: 1578_._21_._peg_._2440

5. Adenosyl cobinamide phosphate guanyltransferase, EC 2.7.7.62
   GTP + Adenosyl cobinamide phosphate => PPi + H+ + Adenosylcobinamide-GDP  (cytosol)

6. Adenosylcobalamin 5'-phosphate synthase, EC 2.7.8.26
   alpha-Ribazole + Adenosylcobinamide-GDP => H+ + GMP + Calomide  (cytosol)

7. Protoporphyrinogen-IX:oxygen oxidoreductase, EC 1.3.3.4
   6 H2O + 2 Protoporphyrin => 3 O2 + 2 ProtoporphyrinogenIX  (cytosol)

8. Coproporphyrinogen:oxygen oxidoreductase(decarboxylating), EC 1.3.3.3
   2 H2O + 2 CO2 + ProtoporphyrinogenIX => O2 + 2 H+ + CoproporphyrinogenIII  (cytosol)

9. Uroporphyrinogen-III carboxy-lyase, EC 4.1.1.37
   4 CO2 + CoproporphyrinogenIII => 4 H+ + UroporphyrinogenIII  (cytosol)

10. S-Adenosyl-L-methionine:uroporphyrin-III C-methyltransferase, EC 2.1.1.107
   2 S-Adenosyl-L-methionine + UroporphyrinogenIII => 2 S-Adenosyl-homocysteine + H+ + Precorrin 2  (cytosol)

11. S-Adenosyl-L-methionine:uroporphyrin-III C-methyltransferase, EC 1.3.1.76
   NAD + Precorrin 2 => NADH + 2 H+ + Sirohydrochlorin  (cytosol)

12. S-Adenosyl-L-methionine:uroporphyrin-III C-methyltransferase, EC 4.99.1.4
   Sirohydrochlorin + Fe2+ => 2 H+ + Siroheme  (cytosol)

13. Nicotinate-nucleotide:dimethylbenzimidazole phospho-D-ribosyltransferase, EC 2.4.2.21
   Nicotinate ribonucleotide + Dimethylbenzimidazole => H+ + Niacin + alpha-Ribazole 5'-phosphate  (cytosol)

14. alpha-ribazole 5-phosphate phosphatase, EC 3.1.3.73
   H2O + alpha-Ribazole 5'-phosphate => Phosphate + alpha-Ribazole  (cytosol)

15. Fe(II):oxygen oxidoreductase, EC 1.16.3.1
   2 H2O + 4 fe3 => O2 + 4 H+ + 4 Fe2+  (cytosol)

16. protoheme ferro-lyase (protoporphyrin-forming), EC 4.99.1.1
   Protoporphyrin + Fe2+ <=> Heme + 2 H+  (cytosol)
   Genes: 1578_._21_._peg_._2127 or 1578_._21_._peg_._328

Subsystem: Porphyrin and chlorophyll metabolism